blankName (saracardoso/Metabolic_Models): Lysine metabolism
Organism: Homo sapiens
37 reactions and 46 genes.

reaction | equation | compartment | EC | gene rule | PMID
MAR04239 | 2-oxoadipate + CoA + NAD+ → CO2 + glutaryl-CoA + NADH | mitochondria | 1.2.4.2 | DLD and OGDH and DLST | 10676873 Closed in the default model.
MAR11513: Acyl Coenzyme A Dehydrogenase for Glutaryl Coenzyme A, Forming Trans-Delta-2-Glutaryl Coenzyme A | FAD + glutaryl-CoA → FADH2 + Trans-Delta-2-Glutaryl Coenzyme A | mitochondria | - | - | 16573641, 18348873, 16111821
MAR11514: Acyl Coenzyme A Dehydrogenase for Glutaryl Coenzyme A, Forming 3-Hydroxy-Glutaryl Coenzyme A | H2O + Trans-Delta-2-Glutaryl Coenzyme A → 3-Hydroxy-Glutaryl Coenzyme A | mitochondria | - | - | 16573641, 18348873, 16111821
MAR11515: Formation of 3-Hydroxy-Glutarate | H2O + 3-Hydroxy-Glutaryl Coenzyme A → CoA + H+ + 3-Hydroxy-Glutarate | mitochondria | - | - | 16573641, 18348873, 16111821
MAR11520: Formation of Glutaconyl Coenzyme A | FAD + glutaryl-CoA → FADH2 + Glutaconyl Coenzyme A | mitochondria | - | - | 16573641, 18348873, 16111821, 15922108 Closed in the default model.
MAR11521: Formation of Glutaconic Acid | H2O + Glutaconyl Coenzyme A → CoA + H+ + Glutaconate | mitochondria | - | - | 16573641, 18348873, 16111821, 15922108 Closed in the default model.
MAR04596 | 2-oxoadipate + glutamate ⇌ AKG + L-2-aminoadipate | cytosol | 2.6.1.39 | AADAT | 8087205
MAR06979 | AKG + N6,N6,N6-trimethyl-L-lysine + O2 → 3-hydroxy-N6,N6,N6-trimethyl-L-lysine + CO2 + succinate | cytosol | 1.14.11.8 | TMLHE | -
MAR06980 | 3-hydroxy-N6,N6,N6-trimethyl-L-lysine + H+ → 4-trimethylammoniobutanal + glycine | cytosol | 2.1.2.1 | SHMT2 | -
MAR06981 | 4-trimethylammoniobutanal + H2O + NAD+ → gamma-butyrobetaine + 2 H+ + NADH | cytosol | 1.2.1.47 | ALDH9A1 | -
MAR06982 | AKG + gamma-butyrobetaine + O2 → CO2 + L-carnitine + succinate | cytosol | 1.4.11.1 | BBOX1 | - Closed in the default model.
MAR04599 | 2-oxoadipate + H+ + lipoamide → CO2 + S-glutaryldihydrolipoamide | mitochondria | 1.2.4.2 | OGDH or DHTKD1 or OGDHL | 10676873
MAR06415 | CoA + S-glutaryldihydrolipoamide → dihydrolipoamide + glutaryl-CoA | mitochondria | 2.3.1.61 | DLST | 9620315
MAR04740 | 1-piperideine-6-carboxylate + H+ + H2O ⇌ 2-aminoadipate 6-semialdehyde | cytosol | 1.14.17.1 | - | 3443096, 3443096, 7759508, 7759508, 9763470, 3443096, 7759508, 3443096, 9763470, 7759508, 3443096, 9763470, 7759508, 9763470, 3443096, 9763470, 7759508, 3443096, 3443096, 9763470, 7759508, 9763470, 7759508, 3443096, 9763470, 7759508, 3443096, 9763470, 7759508, 9763470
MAR04737 | 2-aminoadipate 6-semialdehyde + H2O + NAD+ → 2 H+ + L-2-aminoadipate + NADH | cytosol | 1.2.1.31 | ALDH7A1 | 2160277
MAR08017 | H2O + lysine + O2 → 6-amino-2-oxohexanoate + H+ + H2O2 + NH3 | peroxisome | - | - | - Closed in the default model.
MAR08018 | 6-amino-2-oxohexanoate → delta1-piperideine-2-carboxylate + H2O | peroxisome | - | - | - Closed in the default model.
MAR08019 | delta1-piperideine-2-carboxylate + H+ + NADH → L-pipecolate + NAD+ | peroxisome | - | - | - Closed in the default model.
MAR08021 | L-pipecolate + O2 → 1-piperideine-6-carboxylate + H+ + H2O2 | peroxisome | 1.5.3.1, 1.5.3.7 | PIPOX | -
MAR08025 | [protein]-L-lysine + SAM → H+ + histone-N6-methyl-L-lysine + SAH | nucleus | 2.1.1.43 | (KMT2C and KMT2B) or (KMT2C and KMT2D) or KMT2E or SETD1A or SUV39H1 or DOT1L or EZH2 or EZH1 or NSD2 or KMT5B or ASH1L or KMT2A or KMT5C or SETDB2 or SETD1B or SETDB1 or SETD7 or NSD3 or SUV39H2 or NSD1 or SETMAR or EHMT1 or SETD2 or KMT5A or EHMT2 | -
MAR08026 | histone-N6-methyl-L-lysine + SAM → [protein]-N6,N6-dimethyl-L-lysine + H+ + SAH | nucleus | 2.1.1.43 | (KMT2C and KMT2B) or (KMT2C and KMT2D) or KMT2E or SETD1A or SUV39H1 or DOT1L or EZH2 or EZH1 or NSD2 or KMT5B or ASH1L or KMT2A or KMT5C or SETDB2 or SETD1B or SETDB1 or SETD7 or NSD3 or SUV39H2 or NSD1 or SETMAR or EHMT1 or SETD2 or KMT5A or EHMT2 | -
MAR08027 | [protein]-N6,N6-dimethyl-L-lysine + SAM → [protein]-N6,N6,N6-trimethyl-L-lysine + H+ + SAH | nucleus | 2.1.1.43 | (KMT2C and KMT2B) or (KMT2C and KMT2D) or KMT2E or SETD1A or SUV39H1 or DOT1L or EZH2 or EZH1 or NSD2 or KMT5B or ASH1L or KMT2A or KMT5C or SETDB2 or SETD1B or SETDB1 or SETD7 or NSD3 or SUV39H2 or NSD1 or SETMAR or EHMT1 or SETD2 or KMT5A or EHMT2 | -
MAR08029 | [protein]-N6,N6,N6-trimethyl-L-lysine + H2O → H+ + N6,N6,N6-trimethyl-L-lysine + [protein] | endoplasmic reticulum | 3.4.21.89, 3.4.-.- | SPCS1 and SPCS2 and SPCS3 and SEC11A and SEC11C | -
MAR09935: Hydroxylation of 2-Oxoadipate | 2-oxoadipate + H+ + NADH → NAD+ + 2-Hydroxyadipic Acid | cytosol | 1.1.1.172 | - | 21962087 Closed in the default model.
MAR09952: Hydrolysis of Acetyl-Lysine | H2O + Acetyl-L-Lysine → acetate + lysine | cytosol | 3.5.1.17 | - | 21962087 Closed in the default model.
MAR06974 | [protein] + lysine → [protein]-L-lysine + H2O | cytosol | - | - | -
MAR06975 | [protein]-L-lysine + SAM → [protein]-N6-methyl-L-lysine + H+ + SAH | cytosol | 2.1.1.43 | (KMT2C and KMT2B) or (KMT2C and KMT2D) or KMT2E or SETD1A or SUV39H1 or DOT1L or NSD2 or KMT5B or ASH1L or KMT2A or KMT5C or SETDB2 or SETD1B or SETDB1 or SETD7 or NSD3 or SUV39H2 or NSD1 or SETMAR or EHMT1 or SETD2 or KMT5A or SMYD3 or EHMT2 | -
MAR06976 | [protein]-N6-methyl-L-lysine + SAM → [protein]-N6,N6-dimethyl-L-lysine + H+ + SAH | cytosol | 2.1.1.43 | (KMT2C and KMT2B) or (KMT2C and KMT2D) or KMT2E or SETD1A or SUV39H1 or DOT1L or NSD2 or KMT5B or ASH1L or KMT2A or KMT5C or SETDB2 or SETD1B or SETDB1 or SETD7 or NSD3 or SUV39H2 or NSD1 or SETMAR or EHMT1 or SETD2 or KMT5A or SMYD3 or EHMT2 | -
MAR06977 | [protein]-N6,N6-dimethyl-L-lysine + SAM → [protein]-N6,N6,N6-trimethyl-L-lysine + H+ + SAH | cytosol | 2.1.1.43 | (KMT2C and KMT2B) or (KMT2C and KMT2D) or KMT2E or SETD1A or SUV39H1 or DOT1L or NSD2 or KMT5B or ASH1L or KMT2A or KMT5C or SETDB2 or SETD1B or SETDB1 or SETD7 or NSD3 or SUV39H2 or NSD1 or SETMAR or EHMT1 or SETD2 or KMT5A or SMYD3 or EHMT2 | -
MAR06978 | [protein]-N6,N6,N6-trimethyl-L-lysine + H2O → [protein] + H+ + N6,N6,N6-trimethyl-L-lysine | cytosol | 3.4.21.89, 3.4.-.- | SPCS1 and SPCS2 and SPCS3 and SEC11A and SEC11C | -
MAR09940: Formation of Homocitrulline | carbamoyl-phosphate + lysine ⇌ H+ + Pi + Homocitrulline | cytosol | 2.1.3.8 | - | 21962087
MAR10358: Acetylation of Lysine | acetyl-CoA + lysine → CoA + H+ + Acetyl-L-Lysine | mitochondria | - | - | 21962087 Closed in the default model.
MAR04288 | AKG + H+ + lysine + NADPH → H2O + NADP+ + saccharopine | mitochondria | 1.5.1.8 | AASS | - Closed in the default model.
MAR04667 | H2O + NAD+ + saccharopine → 2-aminoadipate 6-semialdehyde + glutamate + H+ + NADH | mitochondria | 1.5.1.9 | AASS or SCCPDH | 235294, 4774398 Closed in the default model.
MAR04739 | 2-aminoadipate 6-semialdehyde + H2O + NAD+ → 2 H+ + L-2-aminoadipate + NADH | mitochondria | 1.2.1.31 | ALDH7A1 | -
MAR04597 | 2-oxoadipate + glutamate → AKG + L-2-aminoadipate | mitochondria | 2.6.1.39 | AADAT | 8087205 Closed in the default model.
MAR04668 | H2O + NADP+ + saccharopine → 2-aminoadipate 6-semialdehyde + glutamate + H+ + NADPH | mitochondria | 1.5.1.10 | AASS | 2117549 Closed in the default model.